Microbial metabolism in diverse environments - Silurus meridionalis (southern catfish) (part 2 of 2)
KEGG pathway smeo01120
Organism: Silurus meridionalis (southern catfish) (Eukaryotes > Animals > Fishes > Siluriformes)
Projected from a reference pathway through KEGG orthologs, so not all of it need apply to this organism.

## Further reactions
  2-Oxoglutarate <=> Succinyl-CoA. 2-Oxoglutarate + CoA + NAD+ <=> Succinyl-CoA + CO2 + NADH + H+ (R08549, EC 1.2.1.105). Catalysed by 2-oxoglutarate dehydrogenase E1 component: ogdhb (124393238), ogdhl (124394690), ogdha (124399826); dihydrolipoyl dehydrogenase: dldh; 2-oxoglutarate dehydrogenase E2 component (dihydrolipoamide succinyltransferase): dlst (124389933).
  L-Glutamate <=> 4-Aminobutanoate. L-Glutamate <=> 4-Aminobutanoate + CO2 (R00261, EC 4.1.1.15). Catalysed by glutamate decarboxylase: gad1a (124382208), gad2 (124384965), gad1b (124387628), gad3 (124402994).
  4-Aminobutanoate <=> Succinate semialdehyde. 4-Aminobutanoate + 2-Oxoglutarate <=> Succinate semialdehyde + L-Glutamate (R01648, EC 2.6.1.19). Catalysed by 4-aminobutyrate aminotransferase / (S)-3-amino-2-methylpropionate transaminase: abat (124396563).
  L-Glutamate <=> L-Glutamyl-tRNA(Glu). tRNA(Glu) + L-Glutamate + ATP <=> L-Glutamyl-tRNA(Glu) + Diphosphate + AMP (R05578, EC 6.1.1.17). Catalysed by glutamyl-tRNA synthetase: ears2 (124377935); bifunctional glutamyl/prolyl-tRNA synthetase: eprs1 (124390153).
  5-Aminolevulinate <=> Porphobilinogen. 2 5-Aminolevulinate <=> Porphobilinogen + 2 H2O (R00036, EC 4.2.1.24). Catalysed by porphobilinogen synthase: alad (124379440).
  Porphobilinogen <=> Hydroxymethylbilane. 4 Porphobilinogen + H2O <=> Hydroxymethylbilane + 4 Ammonia (R00084, EC 2.5.1.61). Catalysed by hydroxymethylbilane synthase: hmbsa (124379159), 124397910.
  Hydroxymethylbilane <=> Uroporphyrinogen III. Hydroxymethylbilane <=> Uroporphyrinogen III + H2O (R03165, EC 4.2.1.75). Catalysed by uroporphyrinogen-III synthase: uros (124389096).
  Isocitrate <=> 2-Oxoglutarate. Isocitrate + NAD+ <=> 2-Oxoglutarate + CO2 + NADH + H+ (R00709, EC 1.1.1.41). Catalysed by isocitrate dehydrogenase (NAD+): idh3a (124392761), idh3b (124397942), 124398739, idh3g (124399285).
  3-Phospho-D-glycerate <=> 3-Phosphonooxypyruvate. 3-Phospho-D-glycerate + NAD+ <=> 3-Phosphonooxypyruvate + NADH + H+ (R01513, EC 1.1.1.95). Catalysed by D-3-phosphoglycerate dehydrogenase / 2-oxoglutarate reductase: phgdh (124383361).
  D-Ribose 5-phosphate <=> 5-Phospho-alpha-D-ribose 1-diphosphate. ATP + D-Ribose 5-phosphate <=> AMP + 5-Phospho-alpha-D-ribose 1-diphosphate (R01049, EC 2.7.6.1). Catalysed by ribose-phosphate pyrophosphokinase: 124378313, prps1a (124379195), 124386459, 124401132, 124401137.
  L-Pipecolate <=> (S)-2,3,4,5-Tetrahydropyridine-2-carboxylate. L-Pipecolate + Oxygen <=> (S)-2,3,4,5-Tetrahydropyridine-2-carboxylate + Hydrogen peroxide (R02204, EC 1.5.3.7). Catalysed by sarcosine oxidase / L-pipecolate oxidase: pipox (124394459).
  L-2-Aminoadipate 6-semialdehyde <=> L-2-Aminoadipate. L-2-Aminoadipate 6-semialdehyde + NAD+ + H2O <=> L-2-Aminoadipate + NADH + H+ (R03102, EC 1.2.1.31). Catalysed by aldehyde dehydrogenase family 7 member A1: aldh7a1.
  L-2-Aminoadipate 6-semialdehyde <=> L-2-Aminoadipate. L-2-Aminoadipate 6-semialdehyde + NADP+ + H2O <=> L-2-Aminoadipate + NADPH + H+ (R03103, EC 1.2.1.31). Catalysed by aldehyde dehydrogenase family 7 member A1: aldh7a1.
  L-Serine <=> 5,10-Methylenetetrahydromethanopterin. L-Serine + 5,6,7,8-Tetrahydromethanopterin <=> 5,10-Methylenetetrahydromethanopterin + Glycine + H2O (R09099, EC 2.1.2.1). Catalysed by glycine hydroxymethyltransferase: shmt1, shmt2.
  2-Phospho-D-glycerate <=> 3-Phospho-D-glycerate (R01518, EC 5.4.2.11). Catalysed by 2,3-bisphosphoglycerate-dependent phosphoglycerate mutase: pgam2 (124398383), pgam1a (124398404); bisphosphoglycerate/phosphoglycerate mutase: bpgm (124386517).
  alpha-D-Glucose 6-phosphate <=> beta-D-Fructose 6-phosphate (R02740, EC 5.3.1.9). Catalysed by glucose-6-phosphate isomerase: gpia, gpib.
  Homogentisate <=> 4-Maleylacetoacetate. Homogentisate + Oxygen <=> 4-Maleylacetoacetate (R02519, EC 1.13.11.5). Catalysed by homogentisate 1,2-dioxygenase: hgd (124375372).
  4-Maleylacetoacetate <=> 4-Fumarylacetoacetate (R03181, EC 5.2.1.2). Catalysed by maleylacetoacetate isomerase: gstz1 (124390417).
  3-Fumarylpyruvate <=> Fumarate + Pyruvate. 3-Fumarylpyruvate + H2O <=> Fumarate + Pyruvate (R01085, EC 3.7.1.5). Catalysed by acylpyruvate hydrolase: fahd1 (124397072).
  Gentisate aldehyde <=> 2,5-Dihydroxybenzoate. 2,5-Dihydroxybenzoate + Hydrogen peroxide <=> Gentisate aldehyde + Oxygen + H2O (R02657, EC 1.2.3.1). Catalysed by aldehyde oxidase: aox6 (124379761).
  S-(Hydroxymethyl)glutathione <=> S-Formylglutathione. S-(Hydroxymethyl)glutathione + NAD+ <=> S-Formylglutathione + NADH + H+ (R06983, EC 1.1.1.284). Catalysed by S-(hydroxymethyl)glutathione dehydrogenase / alcohol dehydrogenase: 124385887, adh5 (124385937), 124401236.
  S-Formylglutathione <=> Formate. S-Formylglutathione + H2O <=> Formate + Glutathione (R00527, EC 3.1.2.12). Catalysed by S-formylglutathione hydrolase: esd (124382795).
  5-Methyltetrahydrofolate <=> 5,10-Methylenetetrahydrofolate. 5-Methyltetrahydrofolate + NADP+ <=> 5,10-Methylenetetrahydrofolate + NADPH + H+ (R01224, EC 1.5.1.53). Catalysed by methylenetetrahydrofolate reductase (NADPH): mthfr (124399833).
  Xanthine <=> Urate. Xanthine + NAD+ + H2O <=> Urate + NADH + H+ (R02103, EC 1.17.1.4). Catalysed by xanthine dehydrogenase/oxidase: xdh (124390465).
  Urate <=> 5-Hydroxyisourate. Urate + Oxygen + H2O <=> 5-Hydroxyisourate + Hydrogen peroxide (R02106, EC 1.7.3.3). Catalysed by urate oxidase: uox (124391089).
  5-Hydroxyisourate <=> 5-Hydroxy-2-oxo-4-ureido-2,5-dihydro-1H-imidazole-5-carboxylate. 5-Hydroxyisourate + H2O <=> 5-Hydroxy-2-oxo-4-ureido-2,5-dihydro-1H-imidazole-5-carboxylate (R06601, EC 3.5.2.17). Catalysed by 5-hydroxyisourate hydrolase: urahb (124392751), uraha (124395814).
  (S)-Allantoin <=> Allantoate. (S)-Allantoin + H2O <=> Allantoate (R02425, EC 3.5.2.5). Catalysed by allantoinase: zgc:103559 (124395959).
  Allantoate <=> (S)-Ureidoglycolate + Urea. Allantoate + H2O <=> (S)-Ureidoglycolate + Urea (R02422, EC 3.5.3.4). Catalysed by allantoicase: allc (124377332).
  Ammonia <=> L-Glutamine. ATP + L-Glutamate + Ammonia <=> ADP + Orthophosphate + L-Glutamine (R00253, EC 6.3.1.2). Catalysed by glutamine synthetase: glulb (124391434), 124397748, 124397987, glula (124403207).
  1,3,7-Trimethyluric acid <=> 3,6,8-Trimethylallantoin. 1,3,7-Trimethyluric acid + Oxygen + 2 H2O <=> 3,6,8-Trimethylallantoin + CO2 + Hydrogen peroxide (R07981, EC 1.7.3.3). Catalysed by urate oxidase: uox.
  3'-Phosphoadenylyl sulfate <=> Adenylyl sulfate. 3'-Phosphoadenylyl sulfate + H2O <=> Adenylyl sulfate + Orthophosphate (R00508, EC 3.1.3.7). Catalysed by 3'(2'), 5'-bisphosphate nucleotidase: bpnt1 (124377423); Golgi-resident PAP phosphatase: bpnt2 (124403185).
  Sulfite <=> Sulfate. Sulfite + Oxygen + H2O <=> Sulfate + Hydrogen peroxide (R00533, EC 1.8.3.1). Catalysed by sulfite oxidase: suox (124402279).
  Hydrogen sulfide <=> S-Sulfanylglutathione. Hydrogen sulfide + Glutathione + Quinone <=> S-Sulfanylglutathione + Hydroquinone (R11929, EC 1.8.5.8). Catalysed by eukaryotic sulfide quinone oxidoreductase: sqor (124392476).
  S-Sulfanylglutathione <=> Sulfite. S-Sulfanylglutathione + Oxygen + H2O <=> Glutathione + Sulfite (R08678, EC 1.13.11.18). Catalysed by sulfur dioxygenase: ethe1 (124403743).
  Methanethiol <=> Hydrogen sulfide. Methanethiol + Oxygen + H2O <=> Hydrogen sulfide + Formaldehyde + Hydrogen peroxide (R01851, EC 1.8.3.4). Catalysed by methanethiol oxidase: selenbp1 (124385323).
  Thiosulfate <=> Sulfite. Thiosulfate + Cyanide ion <=> Sulfite + Thiocyanate (R01931, EC 2.8.1.1). Catalysed by thiosulfate/3-mercaptopyruvate sulfurtransferase: mpst (124381787), 124392695.
  Carbamoyl phosphate <=> Ammonia + CO2. 2 ATP + Ammonia + CO2 + H2O <=> 2 ADP + Orthophosphate + Carbamoyl phosphate (R00149, EC 6.3.4.16). Catalysed by carbamoyl-phosphate synthase (ammonia): cps1 (124383048).
  D-Glucose 1-phosphate <=> UDP-glucose. UTP + D-Glucose 1-phosphate <=> Diphosphate + UDP-glucose (R00289, EC 2.7.7.9). Catalysed by UTP--glucose-1-phosphate uridylyltransferase: ugp2a (124377860), ugp2b (124389904).
  UDP-glucose <=> UDP-glucuronate. UDP-glucose + H2O + 2 NAD+ <=> UDP-glucuronate + 2 NADH + 2 H+ (R00286, EC 1.1.1.22). Catalysed by UDPglucose 6-dehydrogenase: ugdh (124381335).
  O-Phospho-L-serine <=> L-Serine. O-Phospho-L-serine + H2O <=> L-Serine + Orthophosphate (R00582, EC 3.1.3.3). Catalysed by phosphoserine phosphatase: psph (124403154).
  Ethanol <=> Acetaldehyde. Ethanol + NADP+ <=> Acetaldehyde + NADPH + H+ (R00746, EC 1.1.1.2). Catalysed by alcohol dehydrogenase (NADP+): akr1a1b (124393328).
  Ethanol <=> Acetaldehyde. Ethanol + NAD+ <=> Acetaldehyde + NADH + H+ (R00754, EC 1.1.1.1). Catalysed by S-(hydroxymethyl)glutathione dehydrogenase / alcohol dehydrogenase: 124385887, adh5, 124401236.
  D-Fructose <=> D-Fructose 1-phosphate. ATP + D-Fructose <=> ADP + D-Fructose 1-phosphate (R00866, EC 2.7.1.3). Catalysed by ketohexokinase: khk (124389799).
  D-Fructose 1-phosphate <=> Glycerone phosphate. D-Fructose 1-phosphate <=> Glycerone phosphate + D-Glyceraldehyde (R02568, EC 4.1.2.13). Catalysed by fructose-bisphosphate aldolase, class I: aldob, aldoab, aldoca, aldocb.
  alpha-D-Glucose <=> beta-D-Glucose (R01602, EC 5.1.3.3). Catalysed by aldose 1-epimerase: galm (124400359).
  D-Glucono-1,5-lactone <=> D-Gluconic acid. D-Glucono-1,5-lactone + H2O <=> D-Gluconic acid (R01519, EC 3.1.1.17). Catalysed by gluconolactonase: rgn (124402986).
  beta-D-Glucose <=> beta-D-Glucose 6-phosphate. ATP + beta-D-Glucose <=> ADP + beta-D-Glucose 6-phosphate (R01600, EC 2.7.1.1, 2.7.1.2). Catalysed by hexokinase: hk1 (124375821), hkdc1 (124375835), hk2 (124380564); glucokinase: gck (124399852).
  beta-D-Glucose <=> beta-D-Glucose 6-phosphate. beta-D-Glucose + ADP <=> beta-D-Glucose 6-phosphate + AMP (R09086, EC 2.7.1.147). Catalysed by ADP-dependent glucokinase: adpgk2 (124390557), adpgk (124392371).
  alpha-D-Glucose <=> alpha-D-Glucose 6-phosphate. ATP + alpha-D-Glucose <=> ADP + alpha-D-Glucose 6-phosphate (R01786, EC 2.7.1.1, 2.7.1.2). Catalysed by hexokinase: hk1, hkdc1, hk2; glucokinase: gck.
  alpha-D-Glucose <=> alpha-D-Glucose 6-phosphate. alpha-D-Glucose + ADP <=> alpha-D-Glucose 6-phosphate + AMP (R09085, EC 2.7.1.147). Catalysed by ADP-dependent glucokinase: adpgk2, adpgk.
  D-Glucose 1-phosphate <=> alpha-D-Glucose 6-phosphate (R00959, EC 5.4.2.2). Catalysed by phosphoglucomutase: 124388096, pgm1 (124391716); phosphoglucomutase / phosphopentomutase: pgm2 (124381681).
  Butanoyl-CoA <=> Crotonoyl-CoA. Butanoyl-CoA + FAD <=> FADH2 + Crotonoyl-CoA (R01175, EC 1.3.8.1). Catalysed by butyryl-CoA dehydrogenase: acads (124393505).
  Benzoyl phosphate <=> Benzoate. Benzoyl phosphate + H2O <=> Benzoate + Orthophosphate (R01421, EC 3.6.1.7). Catalysed by acylphosphatase: 124381496, acyp1 (124390146), acyp2 (124390831).
  D-Glucuronate <=> D-Glucuronate 1-phosphate. ATP + D-Glucuronate <=> ADP + D-Glucuronate 1-phosphate (R01476, EC 2.7.1.43). Catalysed by glucuronokinase: 124394499.
  Pyridoxal <=> 4-Pyridoxate. Pyridoxal + Oxygen + H2O <=> 4-Pyridoxate + Hydrogen peroxide (R01709, EC 1.2.3.1). Catalysed by aldehyde oxidase: aox6.
  Pyridoxamine <=> Pyridoxal. Pyridoxamine + H2O + Oxygen <=> Pyridoxal + Ammonia + Hydrogen peroxide (R01710, EC 1.4.3.5). Catalysed by pyridoxamine 5'-phosphate oxidase: pnpo (124389211).
  Pyridoxine <=> Pyridoxal. Pyridoxine + Oxygen <=> Pyridoxal + Hydrogen peroxide (R01711, EC 1.4.3.5). Catalysed by pyridoxamine 5'-phosphate oxidase: pnpo.
  L-Threonine <=> Glycine. L-Threonine <=> Glycine + Acetaldehyde (R00751, EC 4.1.2.48). Catalysed by threonine aldolase: tha1 (124388669).
  (S)-Lactate <=> Pyruvate. (S)-Lactate + NAD+ <=> Pyruvate + NADH + H+ (R00703, EC 1.1.1.27). Catalysed by L-lactate dehydrogenase: ldhbb (124392134), ldha (124392225), ldhba (124401102).
  epsilon-Caprolactone <=> 6-Hydroxyhexanoic acid. epsilon-Caprolactone + H2O <=> 6-Hydroxyhexanoic acid (R03751, EC 3.1.1.17). Catalysed by gluconolactonase: rgn.
  6-Hydroxyhexanoic acid <=> Adipate semialdehyde. 6-Hydroxyhexanoic acid + NADP+ <=> Adipate semialdehyde + NADPH + H+ (R05231, EC 1.1.1.2). Catalysed by alcohol dehydrogenase (NADP+): akr1a1b.
  3-Hydroxy-3-(4-methylpent-3-en-1-yl)glutaryl-CoA <=> 7-Methyl-3-oxo-6-octenoyl-CoA. 3-Hydroxy-3-(4-methylpent-3-en-1-yl)glutaryl-CoA <=> 7-Methyl-3-oxo-6-octenoyl-CoA + Acetate (R08090, EC 4.1.3.4). Catalysed by hydroxymethylglutaryl-CoA lyase: hmgcl (124390075).
  3-Hydroxy-5-methylhex-4-enoyl-CoA <=> 5-Methyl-3-oxo-4-hexenoyl-CoA. 3-Hydroxy-5-methylhex-4-enoyl-CoA + NAD+ <=> 5-Methyl-3-oxo-4-hexenoyl-CoA + NADH + H+ (R08094, EC 1.1.1.35). Catalysed by 3-hydroxyacyl-CoA dehydrogenase: hadh.
  O-Phospho-L-serine <=> 3-Phosphonooxypyruvate. O-Phospho-L-serine + 2-Oxoglutarate <=> 3-Phosphonooxypyruvate + L-Glutamate (R04173, EC 2.6.1.52). Catalysed by phosphoserine aminotransferase: 124380336, psat1 (124380778).
  Protoanemonin <=> cis-Acetylacrylate. Protoanemonin + H2O <=> cis-Acetylacrylate (R05510, EC 3.1.1.45). Catalysed by carboxymethylenebutenolidase: cmbl (124375587).
  cis-4-Carboxymethylenebut-2-en-4-olide <=> 2-Maleylacetate. cis-4-Carboxymethylenebut-2-en-4-olide + H2O <=> 2-Maleylacetate (R03893, EC 3.1.1.45). Catalysed by carboxymethylenebutenolidase: cmbl.
  Chloroacetaldehyde <=> Chloroacetic acid. Chloroacetaldehyde + NAD+ + H2O <=> Chloroacetic acid + NADH + H+ (R05286, EC 1.2.1.3). Catalysed by aldehyde dehydrogenase (NAD+): aldh16a1, 124380404, aldh3a1, aldh3a2a, aldh3a2b.
  trans-3-Chloro-2-propene-1-ol <=> trans-3-Chloroallyl aldehyde. trans-3-Chloro-2-propene-1-ol + NAD+ <=> trans-3-Chloroallyl aldehyde + NADH + H+ (R05233, EC 1.1.1.1). Catalysed by S-(hydroxymethyl)glutathione dehydrogenase / alcohol dehydrogenase: 124385887, adh5, 124401236.
  trans-3-Chloroallyl aldehyde <=> trans-3-Chloroacrylic acid. trans-3-Chloroallyl aldehyde + H2O <=> trans-3-Chloroacrylic acid + 2 H+ (R05237, EC 1.2.1.3). Catalysed by aldehyde dehydrogenase (NAD+): aldh16a1, 124380404, aldh3a1, aldh3a2a, aldh3a2b.
  cis-3-Chloro-2-propene-1-ol <=> cis-3-Chloroallyl aldehyde. cis-3-Chloro-2-propene-1-ol + NAD+ <=> cis-3-Chloroallyl aldehyde + NADH + H+ (R05234, EC 1.1.1.1). Catalysed by S-(hydroxymethyl)glutathione dehydrogenase / alcohol dehydrogenase: 124385887, adh5, 124401236.
  cis-3-Chloroallyl aldehyde <=> cis-3-Chloroacrylic acid. cis-3-Chloroallyl aldehyde + H2O <=> cis-3-Chloroacrylic acid + 2 H+ (R05238, EC 1.2.1.3). Catalysed by aldehyde dehydrogenase (NAD+): aldh16a1, 124380404, aldh3a1, aldh3a2a, aldh3a2b.
  Phenylacetaldehyde <=> Phenylacetic acid. Phenylacetaldehyde + NAD+ + H2O <=> Phenylacetic acid + NADH + H+ (R02536, EC 1.2.1.5). Catalysed by aldehyde dehydrogenase (NAD(P)+): aldh3b1.
  Phenylacetaldehyde <=> Phenylacetic acid. Phenylacetaldehyde + NADP+ + H2O <=> Phenylacetic acid + NADPH + H+ (R02537, EC 1.2.1.5). Catalysed by aldehyde dehydrogenase (NAD(P)+): aldh3b1.
  cis-2-Chloro-4-carboxymethylenebut-2-en-1,4-olide <=> 2-Chloromaleylacetate. cis-2-Chloro-4-carboxymethylenebut-2-en-1,4-olide + H2O <=> 2-Chloromaleylacetate (R05511, EC 3.1.1.45). Catalysed by carboxymethylenebutenolidase: cmbl.
  trans-4-Carboxymethylenebut-2-en-4-olide <=> 2-Maleylacetate. trans-4-Carboxymethylenebut-2-en-4-olide + H2O <=> 2-Maleylacetate (R06838, EC 3.1.1.45). Catalysed by carboxymethylenebutenolidase: cmbl.
  2,5-Dichloro-carboxymethylenebut-2-en-4-olide <=> 2,5-Dichloro-4-oxohex-2-enedioate. 2,5-Dichloro-carboxymethylenebut-2-en-4-olide + H2O <=> 2,5-Dichloro-4-oxohex-2-enedioate (R06835, EC 3.1.1.45). Catalysed by carboxymethylenebutenolidase: cmbl.
  1-Hydroxymethylnaphthalene <=> 1-Naphthaldehyde. 1-Hydroxymethylnaphthalene + NAD+ <=> 1-Naphthaldehyde + NADH + H+ (R06917, EC 1.1.1.1). Catalysed by S-(hydroxymethyl)glutathione dehydrogenase / alcohol dehydrogenase: 124385887, adh5, 124401236.
  (2-Naphthyl)methanol <=> 2-Naphthaldehyde. (2-Naphthyl)methanol + NAD+ <=> 2-Naphthaldehyde + NADH + H+ (R06927, EC 1.1.1.1). Catalysed by S-(hydroxymethyl)glutathione dehydrogenase / alcohol dehydrogenase: 124385887, adh5, 124401236.
  2,4-Diamino-6-nitrotoluene <=> 4-Acetamido-2-amino-6-nitrotoluene. 2,4-Diamino-6-nitrotoluene + Acetyl-CoA <=> 4-Acetamido-2-amino-6-nitrotoluene + CoA (R08036, EC 2.3.1.5). Catalysed by arylamine N-acetyltransferase: 124379781, 124379782, 124379783, 124379784, 124380209.
  Citronellyl-CoA <=> Geranoyl-CoA. Citronellyl-CoA + Acceptor <=> Geranoyl-CoA + Reduced acceptor (R08089, EC 1.3.99.-). Catalysed by citronellyl-CoA dehydrogenase: zgc:85777 (124375987).
  5-Fluoromuconolactone <=> 2-Maleylacetate. 5-Fluoromuconolactone + H2O <=> 2-Maleylacetate + Hydrofluoric acid (R08120, EC 3.1.1.45). Catalysed by carboxymethylenebutenolidase: cmbl.
  4-Fluoromuconolactone <=> 2-Maleylacetate. 4-Fluoromuconolactone + H2O <=> 2-Maleylacetate + Hydrofluoric acid (R08121, EC 3.1.1.45). Catalysed by carboxymethylenebutenolidase: cmbl.
  L-Fucose <=> L-Fucono-1,5-lactone. L-Fucose + NAD+ <=> L-Fucono-1,5-lactone + NADH + H+ (R08926, EC 1.1.1.122). Catalysed by D-threo-aldose 1-dehydrogenase: hsd17b14 (124396733).
  L-Fuconate <=> 2-Dehydro-3-deoxy-L-fuconate. L-Fuconate <=> 2-Dehydro-3-deoxy-L-fuconate + H2O (R03688, EC 4.2.1.68). Catalysed by L-fuconate dehydratase: enosf1 (124387801).
  2,3,5-Trichlorodienelactone <=> 2,3,5-Trichloromaleylacetate. 2,3,5-Trichlorodienelactone + H2O <=> 2,3,5-Trichloromaleylacetate (R09136, EC 3.1.1.45). Catalysed by carboxymethylenebutenolidase: cmbl.
  3-Chloro-2-methyldienelactone <=> 3-Chloro-2-methylmaleylacetate. 3-Chloro-2-methyldienelactone + H2O <=> 3-Chloro-2-methylmaleylacetate (R09220, EC 3.1.1.45). Catalysed by carboxymethylenebutenolidase: cmbl.
  2-Chloro-5-methyl-cis-dienelactone <=> 2-Chloro-5-methylmaleylacetate. 2-Chloro-5-methyl-cis-dienelactone + H2O <=> 2-Chloro-5-methylmaleylacetate (R09222, EC 3.1.1.45). Catalysed by carboxymethylenebutenolidase: cmbl.

## Other genes on the map
  amacr (124398422): alpha-methylacyl-CoA racemase [K01796; EC 5.1.99.4]
  fuom (124394632): fucose mutarotase [K02431; EC 5.1.3.29]
  pdhx (124392678): dihydrolipoamide dehydrogenase-binding protein of pyruvate dehydrogenase complex [K13997]

## Modules complete in this genome
  Pentose phosphate pathway, non-oxidative phase, fructose-6P => ribose-5P (M00007)
